N-glycan metabolism in Homo sapiens
Subsystem of blankName (saracardoso/Metabolic_Models), a genome-scale metabolic model of Homo sapiens. It holds 84 reactions and 69 genes.

1. MAR07274, EC 2.4.1.258
   dolichyl-phosphate-D-mannose + G00006 -> dolichyl-phosphate + G10595 + H+  (endoplasmic reticulum)
   Genes: ALG3
   KEGG R06258; MetaNetX MNXR110092

2. MAR07261, EC 2.4.1.256
   dolichyl-phosphate + H2O -> dolichol + Pi  (endoplasmic reticulum)
   Genes: ALG10
   KEGG R04861; MetaNetX MNXR109172, MNXR97724

3. Dolichol Diffusion, Human (Uterus), EC 3.6.1.43
   dolichol [endoplasmic reticulum] -> dolichol [cytosol]
   MetaNetX MNXR97704 Closed in the default model.

4. MAR07263, EC 2.7.1.108
   CTP + dolichol -> CDP + dolichyl-phosphate + H+  (cytosol)
   Genes: DOLK
   KEGG R01018; MetaNetX MNXR106791

5. MAR07264, EC 2.7.8.15
   dolichyl-phosphate + UDP-N-acetylglucosamine -> N-acetyl-D-glucosaminyldiphosphodolichol + UMP  (cytosol)
   Genes: DPAGT1
   KEGG R05969; MetaNetX MNXR106786

6. MAR07265, EC 2.4.1.141
   N-acetyl-D-glucosaminyldiphosphodolichol + UDP-N-acetylglucosamine -> H+ + N,N-chitobiosyldiphosphodolichol + UDP  (cytosol)
   Genes: ALG13 or ALG14
   KEGG R05970; MetaNetX MNXR100208

7. MAR07266, EC 2.4.1.142
   GDP-mannose + N,N-chitobiosyldiphosphodolichol -> beta-D-mannosyldiacetylchitobiosyldiphosphodolichol + GDP + H+  (cytosol)
   Genes: ALG1
   KEGG R05972; MetaNetX MNXR108930

8. MAR07267, EC 2.4.1.132
   beta-D-mannosyldiacetylchitobiosyldiphosphodolichol + GDP-mannose -> alpha-D-mannosyl-beta-D-mannosyl-diacetylchitobiosyldiphosphodolichol + GDP + H+  (cytosol)
   Genes: ALG2
   KEGG R05002; MetaNetX MNXR109280

9. MAR07268, EC 2.4.1.257
   alpha-D-mannosyl-beta-D-mannosyl-diacetylchitobiosyldiphosphodolichol + GDP-mannose -> G00005 + GDP + H+  (cytosol)
   Genes: ALG2
   KEGG R06238; MetaNetX MNXR110084

10. MAR07269, EC 2.4.1.131
   G00005 + GDP-mannose -> G10526 + GDP + H+  (cytosol)
   Genes: ALG11
   KEGG R06127; MetaNetX MNXR110030

11. MAR07270, EC 2.4.1.131
   G10526 + GDP-mannose -> G00006 + GDP + H+  (cytosol)
   Genes: ALG11
   KEGG R06128; MetaNetX MNXR110031

12. MAR07271, EC 2.4.1.83
   dolichyl-phosphate + GDP-mannose -> dolichyl-phosphate-D-mannose + GDP  (cytosol)
   Genes: (DPM1 and DPM2 and DPM3) or ALG12
   KEGG R01009; MetaNetX MNXR106788

13. UDPglucose:Dolichyl-Phosphate Beta-D-Glucosyltransferase (Liver), EC 2.4.1.117
   dolichyl-phosphate + UDP-glucose -> UDP + dolichyl-D-glucosyl-phosphate  (cytosol)
   Genes: ALG5
   Evidence: PMID 8280060
   MetaNetX MNXR105050

14. Dolichyl Beta-D-Glucosyl Phosphate Flippase (Liver)
   dolichyl-D-glucosyl-phosphate [cytosol] -> dolichyl-D-glucosyl-phosphate [endoplasmic reticulum]
   Evidence: PMID 12137737
   MetaNetX MNXR97697

15. MAR07279, EC 2.4.1.267
   dolichyl-D-glucosyl-phosphate + G00007 -> dolichyl-phosphate + G10598 + H+  (endoplasmic reticulum)
   Genes: ALG6
   KEGG R06262; MetaNetX MNXR110096

16. MAR07278, EC 2.4.1.117
   dolichyl-phosphate + UDP-glucose -> dolichyl-D-glucosyl-phosphate + UDP  (endoplasmic reticulum)
   Genes: ALG5
   KEGG R01005; MetaNetX MNXR106784

17. MAR07280, EC 2.4.1.265
   dolichyl-D-glucosyl-phosphate + G10598 -> dolichyl-phosphate + G10599 + H+  (endoplasmic reticulum)
   Genes: ALG8
   KEGG R06263; MetaNetX MNXR110097

18. MAR07281, EC 2.4.1.256
   dolichyl-D-glucosyl-phosphate + G10599 -> (Glc)3 (GlcNAc)2 (Man)9 (PP-Dol)1 + dolichyl-phosphate + H+  (endoplasmic reticulum)
   Genes: ALG10 or ALG10B or ALG8
   KEGG R06264; MetaNetX MNXR110098

19. MAR07285, EC 2.4.99.18
   (Glc)3 (GlcNAc)2 (Man)9 (PP-Dol)1 + [protein]-L-asparagine -> (alpha-D-Glucosyl)3-(alpha-D-mannosyl)8-beta-D-mannosyl-diacetylchitobiosyl-L-asparagine (protein) + dolichyl-diphosphate + H+  (endoplasmic reticulum)
   Genes: (RPN2 and DAD1 and STT3A and RPN1 and DDOST) or (TUSC3 and RPN2 and DAD1 and STT3B and RPN1 and DDOST)
   MetaNetX MNXR97691

20. MAR07286, EC 3.2.1.106
   (alpha-D-Glucosyl)3-(alpha-D-mannosyl)8-beta-D-mannosyl-diacetylchitobiosyl-L-asparagine (protein) + H2O -> (alpha-D-Glucosyl)2-(alpha-D-mannosyl)8-beta-D-mannosyl-diacetylchitobiosyl-L-asparagine (protein) + glucose  (endoplasmic reticulum)
   Genes: MOGS
   MetaNetX MNXR101502

21. MAR07287, EC 3.2.1.84
   (alpha-D-Glucosyl)2-(alpha-D-mannosyl)8-beta-D-mannosyl-diacetylchitobiosyl-L-asparagine (protein) + H2O -> (alpha-D-Glucosyl)-(alpha-D-mannosyl)8-beta-D-mannosyl-diacetylchitobiosyl-L-asparagine (protein) + glucose  (endoplasmic reticulum)
   Genes: GANAB
   MetaNetX MNXR101506

22. MAR07288
   (alpha-D-Glucosyl)-(alpha-D-mannosyl)8-beta-D-mannosyl-diacetylchitobiosyl-L-asparagine (protein) + H2O -> glucosyl-(alpha-D-mannosyl)7-beta-D-mannosyl-diacetylchitobiosyl-L-asparagine, isoform C (protein) + mannose  (endoplasmic reticulum)
   MetaNetX MNXR101381

23. MAR07291, EC 3.2.1.113
   glucosyl-(alpha-D-mannosyl)7-beta-D-mannosyl-diacetylchitobiosyl-L-asparagine, isoform C (protein) + H2O -> glucosyl-(alpha-D-mannosyl)6-beta-D-mannosyl-diacetylchitobiosyl-L-asparagine (protein) + mannose  (endoplasmic reticulum)
   Genes: MAN1A1 or MAN1C1 or MAN1B1 or MAN1A2
   MetaNetX MNXR101378

24. MAR07289, EC 3.2.1.113
   (alpha-D-Glucosyl)-(alpha-D-mannosyl)8-beta-D-mannosyl-diacetylchitobiosyl-L-asparagine (protein) + H2O -> glucosyl-(alpha-D-mannosyl)7-beta-D-mannosyl-diacetylchitobiosyl-L-asparagine, isoform B (protein) + mannose  (endoplasmic reticulum)
   Genes: MAN1A1 or MAN1C1 or MAN1B1 or MAN1A2
   MetaNetX MNXR101379

25. MAR07292
   glucosyl-(alpha-D-mannosyl)7-beta-D-mannosyl-diacetylchitobiosyl-L-asparagine, isoform B (protein) + H2O -> glucosyl-(alpha-D-mannosyl)6-beta-D-mannosyl-diacetylchitobiosyl-L-asparagine (protein) + mannose  (endoplasmic reticulum)
   MetaNetX MNXR101380 Closed in the default model.

26. MAR07290
   (alpha-D-Glucosyl)-(alpha-D-mannosyl)8-beta-D-mannosyl-diacetylchitobiosyl-L-asparagine (protein) + H2O -> (alpha-D-mannosyl)8-beta-D-mannosyl-diacetylchitobiosyl-L-asparagine (protein) + glucose  (endoplasmic reticulum)
   MetaNetX MNXR101511

27. MAR07293, EC 3.2.1.113
   (alpha-D-mannosyl)8-beta-D-mannosyl-diacetylchitobiosyl-L-asparagine (protein) + H2O -> (alpha-D-mannosyl)7-beta-D-mannosyl-diacetylchitobiosyl-L-asparagine, isoform B (protein) + mannose  (endoplasmic reticulum)
   Genes: MAN1A1 or MAN1C1 or MAN1B1 or MAN1A2
   MetaNetX MNXR101652

28. MAR08691
   dolichyl-diphosphate + H2O -> dolichyl-phosphate + H+ + Pi  (endoplasmic reticulum)
   Genes: DOLPP1
   KEGG R01004; MetaNetX MNXR106783

29. MAR08692
   dolichyl-D-glucosyl-phosphate + H2O -> dolichyl-phosphate + glucose + H+  (endoplasmic reticulum)
   MetaNetX MNXR97703 Closed in the default model.

30. MAR07275, EC 2.4.1.259
   dolichyl-phosphate-D-mannose + G10595 -> dolichyl-phosphate + G10596 + H+  (endoplasmic reticulum)
   Genes: (DPM1 and DPM2 and DPM3) or ALG9
   KEGG R06259; MetaNetX MNXR110093

31. MAR07276, EC 2.4.1.260
   dolichyl-phosphate-D-mannose + G10596 -> dolichyl-phosphate + G10597 + H+  (endoplasmic reticulum)
   Genes: ALG12 or ALG3
   KEGG R06260; MetaNetX MNXR110094

32. MAR07277, EC 2.4.1.261
   dolichyl-phosphate-D-mannose + G10597 -> dolichyl-phosphate + G00007 + H+  (endoplasmic reticulum)
   Genes: ALG9
   KEGG R06261; MetaNetX MNXR110095

33. MAR07301
   (alpha-D-Glucosyl)3-(alpha-D-mannosyl)8-beta-D-mannosyl-diacetylchitobiosyl-L-asparagine (protein) + 4 H2O -> (alpha-D-mannosyl)7-beta-D-mannosyl-diacetylchitobiosyl-L-asparagine, isoform A (protein) + 3 glucose + mannose  (Golgi apparatus)
   MetaNetX MNXR97928

34. MAR07310, EC 3.2.1.113
   (alpha-D-mannosyl)7-beta-D-mannosyl-diacetylchitobiosyl-L-asparagine, isoform A (protein) + H2O -> (alpha-D-mannosyl)6-beta-D-mannosyl-diacetylchitobiosyl-L-asparagine (protein) (A) + mannose  (Golgi apparatus)
   Genes: MAN1A1 or MAN1C1 or MAN1B1 or MAN1A2
   MetaNetX MNXR101646

35. MAR07315, EC 3.2.1.113
   (alpha-D-mannosyl)6-beta-D-mannosyl-diacetylchitobiosyl-L-asparagine (protein) (A) + H2O -> (alpha-D-mannosyl)5-beta-D-mannosyl-diacetylchitobiosyl-L-asparagine (protein) (C) + mannose  (Golgi apparatus)
   Genes: MAN1A1 or MAN1C1 or MAN1B1 or MAN1A2
   MetaNetX MNXR101644

36. MAR07320, EC 3.2.1.113
   (alpha-D-mannosyl)5-beta-D-mannosyl-diacetylchitobiosyl-L-asparagine (protein) (C) + H2O -> (alpha-D-mannosyl)4-beta-D-mannosyl-diacetylchitobiosyl-L-asparagine (protein) + mannose  (Golgi apparatus)
   Genes: MAN1A1 or MAN1C1 or MAN1B1 or MAN1A2
   MetaNetX MNXR101638

37. MAR07323, EC 2.4.1.101
   (alpha-D-mannosyl)4-beta-D-mannosyl-diacetylchitobiosyl-L-asparagine (protein) + UDP-N-acetylglucosamine -> H+ + nm4masn + UDP  (Golgi apparatus)
   Genes: MGAT1
   MetaNetX MNXR101288

38. MAR07324, EC 3.2.1.114
   2 H2O + nm4masn -> 2 mannose + nm2masn  (Golgi apparatus)
   Genes: MAN2A1 or MAN2A2
   MetaNetX MNXR101283

39. MAR07325, EC 2.4.1.143
   nm2masn + UDP-N-acetylglucosamine -> H+ + n2m2masn + UDP  (Golgi apparatus)
   Genes: MGAT2
   MetaNetX MNXR101310

40. MAR07326, EC 2.4.1.144
   n2m2masn + UDP-N-acetylglucosamine -> H+ + n2m2nmasn + UDP  (Golgi apparatus)
   Genes: MGAT3
   KEGG R05986; MetaNetX MNXR101293, MNXR109977

41. MAR07327, EC 2.4.1.145
   n2m2masn + UDP-N-acetylglucosamine -> G00020 + H+ + UDP  (Golgi apparatus)
   Genes: MGAT4A or MGAT4B or MGAT4C
   KEGG R05987; MetaNetX MNXR109978

42. MAR07328, EC 2.4.1.155
   G00020 + UDP-N-acetylglucosamine -> G00021 + H+ + UDP  (Golgi apparatus)
   Genes: MGAT5
   KEGG R05991; MetaNetX MNXR109982

43. MAR07329, EC 2.4.1.201
   G00021 + UDP-N-acetylglucosamine -> G00022 + H+ + UDP  (Golgi apparatus)
   Genes: MGAT4C
   Evidence: PMID 10570912
   KEGG R05992; MetaNetX MNXR109983

44. MAR07332, EC 2.4.1.68
   GDP-L-fucose + n2m2masn -> fn2m2masn + GDP + H+  (Golgi apparatus)
   Genes: FUT8
   MetaNetX MNXR99085

45. MAR07333, EC 2.4.1.38
   fn2m2masn + 2 UDP-galactose -> 2 H+ + l2fn2m2masn + 2 UDP  (Golgi apparatus)
   Genes: B4GALT1 or B4GALT2 or B4GALT5 or B4GALT3
   MetaNetX MNXR99822

46. MAR07334, EC 2.4.99.1
   2 CMP-N-acetylneuraminate + l2fn2m2masn -> 2 CMP + 2 H+ + PA6  (Golgi apparatus)
   Genes: ST6GAL1 or ST6GAL2
   MetaNetX MNXR104148

47. MAR08693, EC 2.4.1.145
   n2m2masn + UDP-N-acetylglucosamine -> H+ + n3m2masn + UDP  (Golgi apparatus)
   Genes: MGAT4A or MGAT4B or MGAT4C
   MetaNetX MNXR101292

48. MAR08694, EC 2.4.1.155
   n3m2masn + UDP-N-acetylglucosamine -> H+ + n4m2masn + UDP  (Golgi apparatus)
   Genes: MGAT5
   MetaNetX MNXR101308

49. MAR08695
   n4m2masn + UDP-N-acetylglucosamine -> H+ + n5m2masn + UDP  (Golgi apparatus)
   MetaNetX MNXR101304

50. MAR07313, EC 3.2.1.113
   (alpha-D-mannosyl)7-beta-D-mannosyl-diacetylchitobiosyl-L-asparagine, isoform A (protein) + H2O -> (alpha-D-mannosyl)6-beta-D-mannosyl-diacetylchitobiosyl-L-asparagine (protein) (C) + mannose  (Golgi apparatus)
   Genes: MAN1A1 or MAN1C1 or MAN1B1 or MAN1A2
   MetaNetX MNXR101649

51. MAR07319, EC 3.2.1.113
   (alpha-D-mannosyl)6-beta-D-mannosyl-diacetylchitobiosyl-L-asparagine (protein) (C) + H2O -> (alpha-D-mannosyl)5-beta-D-mannosyl-diacetylchitobiosyl-L-asparagine (protein) (C) + mannose  (Golgi apparatus)
   Genes: MAN1A1 or MAN1C1 or MAN1B1 or MAN1A2
   MetaNetX MNXR101645

52. MAR07302
   (alpha-D-Glucosyl)2-(alpha-D-mannosyl)8-beta-D-mannosyl-diacetylchitobiosyl-L-asparagine (protein) + 3 H2O -> (alpha-D-mannosyl)7-beta-D-mannosyl-diacetylchitobiosyl-L-asparagine, isoform A (protein) + 2 glucose + mannose  (Golgi apparatus)
   MetaNetX MNXR97927 Closed in the default model.

53. MAR07303
   (alpha-D-Glucosyl)-(alpha-D-mannosyl)8-beta-D-mannosyl-diacetylchitobiosyl-L-asparagine (protein) + 2 H2O -> (alpha-D-mannosyl)7-beta-D-mannosyl-diacetylchitobiosyl-L-asparagine, isoform A (protein) + glucose + mannose  (Golgi apparatus)
   MetaNetX MNXR97926 Closed in the default model.

54. MAR07304
   glucosyl-(alpha-D-mannosyl)7-beta-D-mannosyl-diacetylchitobiosyl-L-asparagine, isoform C (protein) + 2 H2O -> (alpha-D-mannosyl)6-beta-D-mannosyl-diacetylchitobiosyl-L-asparagine (protein) (C) + glucose + mannose  (Golgi apparatus)
   MetaNetX MNXR97929 Closed in the default model.

55. MAR07305
   glucosyl-(alpha-D-mannosyl)7-beta-D-mannosyl-diacetylchitobiosyl-L-asparagine, isoform B (protein) + 2 H2O -> (alpha-D-mannosyl)6-beta-D-mannosyl-diacetylchitobiosyl-L-asparagine (protein) (B2) + glucose + mannose  (Golgi apparatus)
   MetaNetX MNXR97930

56. MAR07317, EC 3.2.1.113
   (alpha-D-mannosyl)6-beta-D-mannosyl-diacetylchitobiosyl-L-asparagine (protein) (B2) + H2O -> (alpha-D-mannosyl)5-beta-D-mannosyl-diacetylchitobiosyl-L-asparagine (protein) (B1) + mannose  (Golgi apparatus)
   Genes: MAN1A1 or MAN1C1 or MAN1B1 or MAN1A2
   MetaNetX MNXR101642

57. MAR07321, EC 3.2.1.113
   (alpha-D-mannosyl)5-beta-D-mannosyl-diacetylchitobiosyl-L-asparagine (protein) (B1) + H2O -> (alpha-D-mannosyl)4-beta-D-mannosyl-diacetylchitobiosyl-L-asparagine (protein) + mannose  (Golgi apparatus)
   Genes: MAN1A1 or MAN1C1 or MAN1B1 or MAN1A2
   MetaNetX MNXR101639

58. MAR07318, EC 3.2.1.113
   (alpha-D-mannosyl)6-beta-D-mannosyl-diacetylchitobiosyl-L-asparagine (protein) (B2) + H2O -> (alpha-D-mannosyl)5-beta-D-mannosyl-diacetylchitobiosyl-L-asparagine (protein) (B2) + mannose  (Golgi apparatus)
   Genes: MAN1A1 or MAN1C1 or MAN1B1 or MAN1A2
   MetaNetX MNXR101643

59. MAR07322, EC 3.2.1.113
   (alpha-D-mannosyl)5-beta-D-mannosyl-diacetylchitobiosyl-L-asparagine (protein) (B2) + H2O -> (alpha-D-mannosyl)4-beta-D-mannosyl-diacetylchitobiosyl-L-asparagine (protein) + mannose  (Golgi apparatus)
   Genes: MAN1A1 or MAN1C1 or MAN1B1 or MAN1A2
   MetaNetX MNXR101640

60. MAR07306
   glucosyl-(alpha-D-mannosyl)6-beta-D-mannosyl-diacetylchitobiosyl-L-asparagine (protein) + 2 H2O -> (alpha-D-mannosyl)5-beta-D-mannosyl-diacetylchitobiosyl-L-asparagine (protein) (B1) + glucose + mannose  (Golgi apparatus)
   MetaNetX MNXR97931

61. MAR07308, EC 3.2.1.113
   (alpha-D-mannosyl)8-beta-D-mannosyl-diacetylchitobiosyl-L-asparagine (protein) + H2O -> (alpha-D-mannosyl)7-beta-D-mannosyl-diacetylchitobiosyl-L-asparagine, isoform A (protein) + mannose  (Golgi apparatus)
   Genes: MAN1A1 or MAN1C1 or MAN1B1 or MAN1A2
   MetaNetX MNXR101651

62. MAR07309, EC 3.2.1.113
   (alpha-D-mannosyl)8-beta-D-mannosyl-diacetylchitobiosyl-L-asparagine (protein) + H2O -> (alpha-D-mannosyl)7-beta-D-mannosyl-diacetylchitobiosyl-L-asparagine, isoform C (protein) + mannose  (Golgi apparatus)
   Genes: MAN1A1 or MAN1C1 or MAN1B1 or MAN1A2
   MetaNetX MNXR101653

63. MAR07314, EC 3.2.1.113
   (alpha-D-mannosyl)7-beta-D-mannosyl-diacetylchitobiosyl-L-asparagine, isoform C (protein) + H2O -> (alpha-D-mannosyl)6-beta-D-mannosyl-diacetylchitobiosyl-L-asparagine (protein) (C) + mannose  (Golgi apparatus)
   Genes: MAN1A1 or MAN1C1 or MAN1B1 or MAN1A2
   MetaNetX MNXR101650

64. MAR07311, EC 3.2.1.113
   (alpha-D-mannosyl)7-beta-D-mannosyl-diacetylchitobiosyl-L-asparagine, isoform B (protein) + H2O -> (alpha-D-mannosyl)6-beta-D-mannosyl-diacetylchitobiosyl-L-asparagine (protein) (B1) + mannose  (Golgi apparatus)
   Genes: MAN1A1 or MAN1C1 or MAN1B1 or MAN1A2
   MetaNetX MNXR101647

65. MAR07316, EC 3.2.1.113
   (alpha-D-mannosyl)6-beta-D-mannosyl-diacetylchitobiosyl-L-asparagine (protein) (B1) + H2O -> (alpha-D-mannosyl)5-beta-D-mannosyl-diacetylchitobiosyl-L-asparagine (protein) (B1) + mannose  (Golgi apparatus)
   Genes: MAN1A1 or MAN1C1 or MAN1B1 or MAN1A2
   MetaNetX MNXR101641

66. MAR07312, EC 3.2.1.113
   (alpha-D-mannosyl)7-beta-D-mannosyl-diacetylchitobiosyl-L-asparagine, isoform B (protein) + H2O -> (alpha-D-mannosyl)6-beta-D-mannosyl-diacetylchitobiosyl-L-asparagine (protein) (B2) + mannose  (Golgi apparatus)
   Genes: MAN1A1 or MAN1C1 or MAN1B1 or MAN1A2
   MetaNetX MNXR101648

67. MAR07580, EC 3.2.1.51
   H2O + PA6 -> 6-deoxy-L-galactose + de-Fuc form of PA6  (extracellular)
   Genes: FUCA2 or FUCA1
   MetaNetX MNXR99684

68. MAR07582, EC 3.2.1.51
   H2O + PA6 -> 6-deoxy-L-galactose + de-Fuc form of PA6  (lysosome)
   Genes: FUCA2 or FUCA1
   MetaNetX MNXR99684

69. MAR07574, EC 3.5.1.26
   de-Fuc form of PA6 + H2O -> [protein]-L-asparagine + de-Fuc form of PA6 (wo peptide linkage)  (lysosome)
   Genes: AGA
   MetaNetX MNXR100045

70. MAR07575, EC 3.2.1.96
   de-Fuc form of PA6 (wo peptide linkage) + H2O -> de-Fuc, GlcNAc removed PA6 (wo peptide linkage) + N-acetylglucosamine  (lysosome)
   Genes: ENGASE
   MetaNetX MNXR97919

71. MAR07576, EC 3.4.16.5, 3.2.1.18, 3.2.1.23
   de-Fuc, GlcNAc removed PA6 (wo peptide linkage) + 2 H2O -> l2n2m2mn + 2 N-acetylneuraminate  (lysosome)
   Genes: CTSA or NEU2 or NEU3 or GLB1 or NEU4 or NEU1
   MetaNetX MNXR104385

72. MAR07577, EC 3.1.6.4, 3.2.1.18, 3.2.1.23, 3.4.16.5
   2 H2O + l2n2m2mn -> 2 galactose + n2m2mn  (lysosome)
   Genes: CTSA and GALNS and GLB1 and NEU1
   MetaNetX MNXR99944

73. MAR07578, EC 3.2.1.52
   2 H2O + n2m2mn -> (alpha-D-mannosyl)2-beta-D-mannosyl-N-acetylglucosamine + 2 N-acetylglucosamine  (lysosome)
   Genes: HEXB or HEXD or HEXA
   MetaNetX MNXR95629

74. MAR07428, EC 3.2.1.24
   (alpha-D-mannosyl)2-beta-D-mannosyl-N-acetylglucosamine + 2 H2O -> beta-1,4-mannose-N-acetylglucosamine + 2 mannose  (lysosome)
   Genes: MAN2B2 or MAN2B1 or MAN2C1
   MetaNetX MNXR96148

75. MAR07429, EC 3.2.1.25
   beta-1,4-mannose-N-acetylglucosamine + H2O -> mannose + N-acetylglucosamine  (lysosome)
   Genes: MANBA
   MetaNetX MNXR96372

76. MAR07585, EC 3.5.1.26
   H2O + n2m2nmasn -> [protein]-L-asparagine + n2m2nm  (lysosome)
   Genes: AGA
   MetaNetX MNXR100043

77. MAR07586
   H2O + n2m2nm -> n2m2nmn + N-acetylglucosamine  (lysosome)
   Genes: ENGASE
   MetaNetX MNXR97920

78. MAR07587, EC 3.2.1.52
   3 H2O + n2m2nmn -> (alpha-D-mannosyl)2-beta-D-mannosyl-N-acetylglucosamine + 3 N-acetylglucosamine  (lysosome)
   Genes: HEXB or HEXD or HEXA
   MetaNetX MNXR95627

79. MAR01532, EC 2.5.1.10
   PPi + trans,trans,cis-geranyl-geranyl-pp <-> dimethylallyl-PP + farnesyl-PP  (cytosol)
   Genes: GGPS1 or FDPS
   Evidence: PMID 9741684, 9054372
   MetaNetX MNXR103887

80. Farnesyltranstransferase (Trans, Trans, Cis-Geranylgeranyl Diphosphate-Generating), EC 6.3.2.17
   farnesyl-PP + isopentenyl-pPP -> PPi + trans,trans,cis-geranyl-geranyl-pp  (cytosol)
   MetaNetX MNXR99666

81. MAR07254, EC 2.5.1.87
   16 isopentenyl-pPP + trans,trans,cis-geranyl-geranyl-pp -> dehydrodolichol-diphosphate + 16 PPi  (cytosol)
   Genes: DHDDS
   KEGG R05556; MetaNetX MNXR100138, MNXR109678

82. MAR07258
   dehydrodolichol-diphosphate + H2O -> dehydrodolichol-phosphate + H+ + Pi  (cytosol)
   MetaNetX MNXR97229

83. MAR07259
   dehydrodolichol-phosphate + H2O -> dehydrodolichol + Pi  (cytosol)
   MetaNetX MNXR97232

84. MAR07260
   dehydrodolichol + H+ + NADPH -> dolichol + NADP+  (cytosol)
   MetaNetX MNXR97235

Genes: GGPS1, FDPS, DHDDS, ALG10, DOLK, DPAGT1, ALG13, ALG14, ALG1, ALG2, ALG11, DPM1, DPM2, DPM3, ALG12, ALG3, ALG9, ALG5, ALG6, ALG8, ALG10B, RPN2, DAD1, STT3A, RPN1, DDOST, TUSC3, STT3B, MOGS, GANAB, MAN1A1, MAN1C1, MAN1B1, MAN1A2, MGAT1, MAN2A1, MAN2A2, MGAT2, MGAT3, MGAT4A, MGAT4B, MGAT4C, MGAT5, FUT8, B4GALT1, B4GALT2, B4GALT5, B4GALT3, ST6GAL1, ST6GAL2, MAN2B2, MAN2B1, MAN2C1, MANBA, AGA, ENGASE, CTSA, NEU2, NEU3, GLB1, NEU4, NEU1, GALNS, HEXB, HEXD, HEXA, FUCA2, FUCA1, DOLPP1